# Fatty acid metabolism - Aestuarium zhoushanense
KEGG pathway rbz01212
Organism: Aestuarium zhoushanense (Prokaryotes > Bacteria > Alphaproteobacteria > Aestuarium)
Derived from the reference map by orthology, which does not show that the pathway is active here.
Class: Pathway map

## Fatty acid biosynthesis, elongation (module M00083, complete in this genome)
1) Acetyl-[acyl-carrier protein] + Malonyl-[acyl-carrier protein] => Acetoacetyl-[acp]. Acetyl-[acyl-carrier protein] + Malonyl-[acyl-carrier protein] <=> Acetoacetyl-[acp] + CO2 + Acyl-carrier protein (R04355, EC 2.3.1.179, 2.3.1.41). Catalysed by 3-oxoacyl-[acyl-carrier-protein] synthase I: B9057_01410; 3-oxoacyl-[acyl-carrier-protein] synthase II: B9057_05570.
2) Acetoacetyl-[acp] => (3R)-3-Hydroxybutanoyl-[acyl-carrier protein]. (3R)-3-Hydroxybutanoyl-[acyl-carrier protein] + NADP+ <=> Acetoacetyl-[acp] + NADPH + H+ (R04533, EC 1.1.1.100). Catalysed by 3-oxoacyl-[acyl-carrier protein] reductase: B9057_05550, B9057_08710.
3) (3R)-3-Hydroxybutanoyl-[acyl-carrier protein] => But-2-enoyl-[acyl-carrier protein]. (3R)-3-Hydroxybutanoyl-[acyl-carrier protein] <=> But-2-enoyl-[acyl-carrier protein] + H2O (R04428, EC 4.2.1.59). Catalysed by 3-hydroxyacyl-[acyl-carrier protein] dehydratase / trans-2-decenoyl-[acyl-carrier protein] isomerase: B9057_01415; 3-hydroxyacyl-[acyl-carrier-protein] dehydratase: B9057_06560.
4) But-2-enoyl-[acyl-carrier protein] => Butyryl-[acp]. Butyryl-[acp] + NAD+ <=> But-2-enoyl-[acyl-carrier protein] + NADH + H+ (R04429, EC 1.3.1.9). Catalysed by enoyl-[acyl-carrier protein] reductase I: B9057_01405, B9057_05905, B9057_06110, B9057_14605. Alternatively: Butyryl-[acp] + NADP+ <=> But-2-enoyl-[acyl-carrier protein] + NADPH + H+ (R04430, EC 1.3.1.10). Catalysed by enoyl-[acyl-carrier protein] reductase I: B9057_01405, B9057_05905, B9057_06110, B9057_14605.
5) Butyryl-[acp] + Malonyl-[acyl-carrier protein] => 3-Oxohexanoyl-[acp]. Butyryl-[acp] + Malonyl-[acyl-carrier protein] <=> 3-Oxohexanoyl-[acp] + CO2 + Acyl-carrier protein (R04952, EC 2.3.1.179, 2.3.1.41). Catalysed by 3-oxoacyl-[acyl-carrier-protein] synthase I: B9057_01410; 3-oxoacyl-[acyl-carrier-protein] synthase II: B9057_05570.
6) 3-Oxohexanoyl-[acp] => (3R)-3-Hydroxyhexanoyl-[acyl-carrier protein]. (3R)-3-Hydroxyhexanoyl-[acyl-carrier protein] + NADP+ <=> 3-Oxohexanoyl-[acp] + NADPH + H+ (R04953, EC 1.1.1.100). Catalysed by 3-oxoacyl-[acyl-carrier protein] reductase: B9057_05550, B9057_08710.
7) (3R)-3-Hydroxyhexanoyl-[acyl-carrier protein] => trans-Hex-2-enoyl-[acp]. (3R)-3-Hydroxyhexanoyl-[acyl-carrier protein] <=> trans-Hex-2-enoyl-[acp] + H2O (R04954, EC 4.2.1.59). Catalysed by 3-hydroxyacyl-[acyl-carrier protein] dehydratase / trans-2-decenoyl-[acyl-carrier protein] isomerase: B9057_01415; 3-hydroxyacyl-[acyl-carrier-protein] dehydratase: B9057_06560.
8) trans-Hex-2-enoyl-[acp] => Hexanoyl-[acp]. Hexanoyl-[acp] + NAD+ <=> trans-Hex-2-enoyl-[acp] + NADH + H+ (R04955, EC 1.3.1.9). Catalysed by enoyl-[acyl-carrier protein] reductase I: B9057_01405, B9057_05905, B9057_06110, B9057_14605. Alternatively: Hexanoyl-[acp] + NADP+ <=> trans-Hex-2-enoyl-[acp] + NADPH + H+ (R04956, EC 1.3.1.10). Catalysed by enoyl-[acyl-carrier protein] reductase I: B9057_01405, B9057_05905, B9057_06110, B9057_14605.
9) Hexanoyl-[acp] + Malonyl-[acyl-carrier protein] => 3-Oxooctanoyl-[acp]. Hexanoyl-[acp] + Malonyl-[acyl-carrier protein] <=> 3-Oxooctanoyl-[acp] + CO2 + Acyl-carrier protein (R04957, EC 2.3.1.179, 2.3.1.41). Catalysed by 3-oxoacyl-[acyl-carrier-protein] synthase I: B9057_01410; 3-oxoacyl-[acyl-carrier-protein] synthase II: B9057_05570.
10) 3-Oxooctanoyl-[acp] => (3R)-3-Hydroxyoctanoyl-[acyl-carrier protein]. (3R)-3-Hydroxyoctanoyl-[acyl-carrier protein] + NADP+ <=> 3-Oxooctanoyl-[acp] + NADPH + H+ (R04536, EC 1.1.1.100). Catalysed by 3-oxoacyl-[acyl-carrier protein] reductase: B9057_05550, B9057_08710.
11) (3R)-3-Hydroxyoctanoyl-[acyl-carrier protein] => trans-Oct-2-enoyl-[acp]. (3R)-3-Hydroxyoctanoyl-[acyl-carrier protein] <=> trans-Oct-2-enoyl-[acp] + H2O (R04537, EC 4.2.1.59). Catalysed by 3-hydroxyacyl-[acyl-carrier protein] dehydratase / trans-2-decenoyl-[acyl-carrier protein] isomerase: B9057_01415; 3-hydroxyacyl-[acyl-carrier-protein] dehydratase: B9057_06560.
12) trans-Oct-2-enoyl-[acp] => Octanoyl-[acp]. Octanoyl-[acp] + NAD+ <=> trans-Oct-2-enoyl-[acp] + NADH + H+ (R04958, EC 1.3.1.9). Catalysed by enoyl-[acyl-carrier protein] reductase I: B9057_01405, B9057_05905, B9057_06110, B9057_14605. Alternatively: Octanoyl-[acp] + NADP+ <=> trans-Oct-2-enoyl-[acp] + NADPH + H+ (R04959, EC 1.3.1.10). Catalysed by enoyl-[acyl-carrier protein] reductase I: B9057_01405, B9057_05905, B9057_06110, B9057_14605.
13) Octanoyl-[acp] + Malonyl-[acyl-carrier protein] => 3-Oxodecanoyl-[acp]. Octanoyl-[acp] + Malonyl-[acyl-carrier protein] <=> 3-Oxodecanoyl-[acp] + CO2 + Acyl-carrier protein (R04960, EC 2.3.1.179, 2.3.1.41). Catalysed by 3-oxoacyl-[acyl-carrier-protein] synthase I: B9057_01410; 3-oxoacyl-[acyl-carrier-protein] synthase II: B9057_05570.
14) 3-Oxodecanoyl-[acp] => (3R)-3-Hydroxydecanoyl-[acyl-carrier protein]. (3R)-3-Hydroxydecanoyl-[acyl-carrier protein] + NADP+ <=> 3-Oxodecanoyl-[acp] + NADPH (R04534, EC 1.1.1.100). Catalysed by 3-oxoacyl-[acyl-carrier protein] reductase: B9057_05550, B9057_08710.
15) (3R)-3-Hydroxydecanoyl-[acyl-carrier protein] => trans-Dec-2-enoyl-[acp]. (3R)-3-Hydroxydecanoyl-[acyl-carrier protein] <=> trans-Dec-2-enoyl-[acp] + H2O (R04535, EC 4.2.1.59). Catalysed by 3-hydroxyacyl-[acyl-carrier protein] dehydratase / trans-2-decenoyl-[acyl-carrier protein] isomerase: B9057_01415; 3-hydroxyacyl-[acyl-carrier-protein] dehydratase: B9057_06560.
16) trans-Dec-2-enoyl-[acp] => Decanoyl-[acp]. Decanoyl-[acp] + NAD+ <=> trans-Dec-2-enoyl-[acp] + NADH + H+ (R04961, EC 1.3.1.9). Catalysed by enoyl-[acyl-carrier protein] reductase I: B9057_01405, B9057_05905, B9057_06110, B9057_14605. Alternatively: Decanoyl-[acp] + NADP+ <=> trans-Dec-2-enoyl-[acp] + NADPH + H+ (R04962, EC 1.3.1.10). Catalysed by enoyl-[acyl-carrier protein] reductase I: B9057_01405, B9057_05905, B9057_06110, B9057_14605.
17) Decanoyl-[acp] + Malonyl-[acyl-carrier protein] => 3-Oxododecanoyl-[acp]. Decanoyl-[acp] + Malonyl-[acyl-carrier protein] <=> 3-Oxododecanoyl-[acp] + CO2 + Acyl-carrier protein (R04963, EC 2.3.1.179, 2.3.1.41). Catalysed by 3-oxoacyl-[acyl-carrier-protein] synthase I: B9057_01410; 3-oxoacyl-[acyl-carrier-protein] synthase II: B9057_05570.
18) 3-Oxododecanoyl-[acp] => (3R)-3-Hydroxydodecanoyl-[acyl-carrier protein]. (3R)-3-Hydroxydodecanoyl-[acyl-carrier protein] + NADP+ <=> 3-Oxododecanoyl-[acp] + NADPH + H+ (R04964, EC 1.1.1.100). Catalysed by 3-oxoacyl-[acyl-carrier protein] reductase: B9057_05550, B9057_08710.
19) (3R)-3-Hydroxydodecanoyl-[acyl-carrier protein] => trans-Dodec-2-enoyl-[acp]. (3R)-3-Hydroxydodecanoyl-[acyl-carrier protein] <=> trans-Dodec-2-enoyl-[acp] + H2O (R04965, EC 4.2.1.59). Catalysed by 3-hydroxyacyl-[acyl-carrier protein] dehydratase / trans-2-decenoyl-[acyl-carrier protein] isomerase: B9057_01415; 3-hydroxyacyl-[acyl-carrier-protein] dehydratase: B9057_06560.
20) trans-Dodec-2-enoyl-[acp] => Dodecanoyl-[acyl-carrier protein]. Dodecanoyl-[acyl-carrier protein] + NAD+ <=> trans-Dodec-2-enoyl-[acp] + NADH + H+ (R04724, EC 1.3.1.9). Catalysed by enoyl-[acyl-carrier protein] reductase I: B9057_01405, B9057_05905, B9057_06110, B9057_14605. Alternatively: Dodecanoyl-[acyl-carrier protein] + NADP+ <=> trans-Dodec-2-enoyl-[acp] + NADPH + H+ (R04725, EC 1.3.1.10). Catalysed by enoyl-[acyl-carrier protein] reductase I: B9057_01405, B9057_05905, B9057_06110, B9057_14605.
21) Dodecanoyl-[acyl-carrier protein] + Malonyl-[acyl-carrier protein] => 3-Oxotetradecanoyl-[acp]. Dodecanoyl-[acyl-carrier protein] + Malonyl-[acyl-carrier protein] <=> 3-Oxotetradecanoyl-[acp] + CO2 + Acyl-carrier protein (R04726, EC 2.3.1.179, 2.3.1.41). Catalysed by 3-oxoacyl-[acyl-carrier-protein] synthase I: B9057_01410; 3-oxoacyl-[acyl-carrier-protein] synthase II: B9057_05570.
22) 3-Oxotetradecanoyl-[acp] => (3R)-3-Hydroxytetradecanoyl-[acyl-carrier protein]. (3R)-3-Hydroxytetradecanoyl-[acyl-carrier protein] + NADP+ <=> 3-Oxotetradecanoyl-[acp] + NADPH + H+ (R04566, EC 1.1.1.100). Catalysed by 3-oxoacyl-[acyl-carrier protein] reductase: B9057_05550, B9057_08710.
23) (3R)-3-Hydroxytetradecanoyl-[acyl-carrier protein] => trans-Tetradec-2-enoyl-[acp]. (3R)-3-Hydroxytetradecanoyl-[acyl-carrier protein] <=> trans-Tetradec-2-enoyl-[acp] + H2O (R04568, EC 4.2.1.59). Catalysed by 3-hydroxyacyl-[acyl-carrier protein] dehydratase / trans-2-decenoyl-[acyl-carrier protein] isomerase: B9057_01415; 3-hydroxyacyl-[acyl-carrier-protein] dehydratase: B9057_06560.
24) trans-Tetradec-2-enoyl-[acp] => Tetradecanoyl-[acp]. Tetradecanoyl-[acp] + NAD+ <=> trans-Tetradec-2-enoyl-[acp] + NADH + H+ (R04966, EC 1.3.1.9). Catalysed by enoyl-[acyl-carrier protein] reductase I: B9057_01405, B9057_05905, B9057_06110, B9057_14605. Alternatively: Tetradecanoyl-[acp] + NADP+ <=> trans-Tetradec-2-enoyl-[acp] + NADPH + H+ (R04967, EC 1.3.1.10). Catalysed by enoyl-[acyl-carrier protein] reductase I: B9057_01405, B9057_05905, B9057_06110, B9057_14605.
25) Tetradecanoyl-[acp] + Malonyl-[acyl-carrier protein] => 3-Oxohexadecanoyl-[acp]. Tetradecanoyl-[acp] + Malonyl-[acyl-carrier protein] <=> 3-Oxohexadecanoyl-[acp] + CO2 + Acyl-carrier protein (R04968, EC 2.3.1.179, 2.3.1.41). Catalysed by 3-oxoacyl-[acyl-carrier-protein] synthase I: B9057_01410; 3-oxoacyl-[acyl-carrier-protein] synthase II: B9057_05570.
26) 3-Oxohexadecanoyl-[acp] => (3R)-3-Hydroxypalmitoyl-[acyl-carrier protein]. (3R)-3-Hydroxypalmitoyl-[acyl-carrier protein] + NADP+ <=> 3-Oxohexadecanoyl-[acp] + NADPH + H+ (R04543, EC 1.1.1.100). Catalysed by 3-oxoacyl-[acyl-carrier protein] reductase: B9057_05550, B9057_08710.
27) (3R)-3-Hydroxypalmitoyl-[acyl-carrier protein] => trans-Hexadec-2-enoyl-[acp]. (3R)-3-Hydroxypalmitoyl-[acyl-carrier protein] <=> trans-Hexadec-2-enoyl-[acp] + H2O (R04544, EC 4.2.1.59). Catalysed by 3-hydroxyacyl-[acyl-carrier protein] dehydratase / trans-2-decenoyl-[acyl-carrier protein] isomerase: B9057_01415; 3-hydroxyacyl-[acyl-carrier-protein] dehydratase: B9057_06560.
28) trans-Hexadec-2-enoyl-[acp] => Hexadecanoyl-[acp]. Hexadecanoyl-[acp] + NAD+ <=> trans-Hexadec-2-enoyl-[acp] + NADH + H+ (R04969, EC 1.3.1.9). Catalysed by enoyl-[acyl-carrier protein] reductase I: B9057_01405, B9057_05905, B9057_06110, B9057_14605. Alternatively: Hexadecanoyl-[acp] + NADP+ <=> trans-Hexadec-2-enoyl-[acp] + NADPH + H+ (R04970, EC 1.3.1.10). Catalysed by enoyl-[acyl-carrier protein] reductase I: B9057_01405, B9057_05905, B9057_06110, B9057_14605.

## Fatty acid biosynthesis, initiation (module M00082, complete in this genome)
1) Acetyl-CoA => Malonyl-CoA. ATP + Acetyl-CoA + HCO3- <=> ADP + Orthophosphate + Malonyl-CoA (R00742, EC 6.4.1.2). Catalysed by acetyl-CoA carboxylase, biotin carboxylase subunit: B9057_10150, B9057_15650; acetyl-CoA carboxylase carboxyl transferase subunit alpha: B9057_11525; acetyl-CoA carboxylase carboxyl transferase subunit beta: B9057_12560; acetyl-CoA carboxylase biotin carboxyl carrier protein: B9057_10145, B9057_15645.
2) Malonyl-CoA => Malonyl-[acyl-carrier protein]. Malonyl-CoA + Acyl-carrier protein <=> CoA + Malonyl-[acyl-carrier protein] (R01626, EC 2.3.1.39). Catalysed by [acyl-carrier-protein] S-malonyltransferase: B9057_05545.
3) From the substrate of step 1: Acetyl-CoA => Acetyl-[acyl-carrier protein]. Reaction R01624. No gene is listed for this step.
4) Acetyl-[acyl-carrier protein] + Malonyl-[acyl-carrier protein] => Acetoacetyl-[acp]. Reaction R04355 (B9057_01410, B9057_05570), as in step 1 of module M00083.
Alternative to steps 3-4: Acetyl-CoA + Malonyl-[acyl-carrier protein] => Acetoacetyl-[acp]. Acetyl-CoA + Malonyl-[acyl-carrier protein] <=> Acetoacetyl-[acp] + CoA + CO2 (R10707, EC 2.3.1.180). Catalysed by 3-oxoacyl-[acyl-carrier-protein] synthase III: B9057_08050.

## beta-Oxidation (module M00087, partly present)
1) Palmitoyl-CoA => trans-Hexadec-2-enoyl-CoA. Palmitoyl-CoA + FAD <=> trans-Hexadec-2-enoyl-CoA + FADH2 (R01279, EC 1.3.8.7). Catalysed by acyl-CoA dehydrogenase: B9057_03230, B9057_06430.
2) trans-Hexadec-2-enoyl-CoA <=> (S)-3-Hydroxyhexadecanoyl-CoA. (S)-3-Hydroxyhexadecanoyl-CoA <=> trans-Hexadec-2-enoyl-CoA + H2O (R04738, EC 4.2.1.17). Catalysed by 3-hydroxyacyl-CoA dehydrogenase / enoyl-CoA hydratase / 3-hydroxybutyryl-CoA epimerase: B9057_09450.
3) (S)-3-Hydroxyhexadecanoyl-CoA <=> 3-Oxopalmitoyl-CoA. (S)-3-Hydroxyhexadecanoyl-CoA + NAD+ <=> 3-Oxopalmitoyl-CoA + NADH + H+ (R04737, EC 1.1.1.35). Catalysed by 3-hydroxyacyl-CoA dehydrogenase / enoyl-CoA hydratase / 3-hydroxybutyryl-CoA epimerase: B9057_09450; 3-hydroxyacyl-CoA dehydrogenase: B9057_10065.
4) 3-Oxopalmitoyl-CoA <=> Tetradecanoyl-CoA + Acetyl-CoA. Reaction R03991. No gene is listed for this step.
5) Tetradecanoyl-CoA => trans-Tetradec-2-enoyl-CoA. Tetradecanoyl-CoA + FAD <=> trans-Tetradec-2-enoyl-CoA + FADH2 (R03990, EC 1.3.8.7). Catalysed by acyl-CoA dehydrogenase: B9057_03230, B9057_06430.
6) trans-Tetradec-2-enoyl-CoA <=> (S)-3-Hydroxytetradecanoyl-CoA. (S)-3-Hydroxytetradecanoyl-CoA <=> trans-Tetradec-2-enoyl-CoA + H2O (R04740, EC 4.2.1.17). Catalysed by 3-hydroxyacyl-CoA dehydrogenase / enoyl-CoA hydratase / 3-hydroxybutyryl-CoA epimerase: B9057_09450.
7) (S)-3-Hydroxytetradecanoyl-CoA <=> 3-Oxotetradecanoyl-CoA. (S)-3-Hydroxytetradecanoyl-CoA + NAD+ <=> 3-Oxotetradecanoyl-CoA + NADH (R04739, EC 1.1.1.35). Catalysed by 3-hydroxyacyl-CoA dehydrogenase / enoyl-CoA hydratase / 3-hydroxybutyryl-CoA epimerase: B9057_09450; 3-hydroxyacyl-CoA dehydrogenase: B9057_10065.
8) 3-Oxotetradecanoyl-CoA <=> Lauroyl-CoA + Acetyl-CoA. Reaction R03858. No gene is listed for this step.
9) Lauroyl-CoA => 2-trans-Dodecenoyl-CoA. Lauroyl-CoA + FAD <=> 2-trans-Dodecenoyl-CoA + FADH2 (R03857, EC 1.3.8.7). Catalysed by acyl-CoA dehydrogenase: B9057_03230, B9057_06430.
10) 2-trans-Dodecenoyl-CoA <=> (S)-3-Hydroxydodecanoyl-CoA. (S)-3-Hydroxydodecanoyl-CoA <=> 2-trans-Dodecenoyl-CoA + H2O (R04170, EC 4.2.1.17). Catalysed by 3-hydroxyacyl-CoA dehydrogenase / enoyl-CoA hydratase / 3-hydroxybutyryl-CoA epimerase: B9057_09450.
11) (S)-3-Hydroxydodecanoyl-CoA <=> 3-Oxododecanoyl-CoA. (S)-3-Hydroxydodecanoyl-CoA + NAD+ <=> 3-Oxododecanoyl-CoA + NADH + H+ (R04741, EC 1.1.1.35). Catalysed by 3-hydroxyacyl-CoA dehydrogenase / enoyl-CoA hydratase / 3-hydroxybutyryl-CoA epimerase: B9057_09450; 3-hydroxyacyl-CoA dehydrogenase: B9057_10065.
12) 3-Oxododecanoyl-CoA <=> Decanoyl-CoA + Acetyl-CoA. Reaction R04742. No gene is listed for this step.
13) Decanoyl-CoA => trans-Dec-2-enoyl-CoA. Decanoyl-CoA + FAD <=> trans-Dec-2-enoyl-CoA + FADH2 (R04754, EC 1.3.8.7). Catalysed by acyl-CoA dehydrogenase: B9057_03230, B9057_06430.
14) trans-Dec-2-enoyl-CoA <=> (S)-Hydroxydecanoyl-CoA. (S)-Hydroxydecanoyl-CoA <=> trans-Dec-2-enoyl-CoA + H2O (R04744, EC 4.2.1.17). Catalysed by 3-hydroxyacyl-CoA dehydrogenase / enoyl-CoA hydratase / 3-hydroxybutyryl-CoA epimerase: B9057_09450.
15) (S)-Hydroxydecanoyl-CoA <=> 3-Oxodecanoyl-CoA. (S)-Hydroxydecanoyl-CoA + NAD+ <=> 3-Oxodecanoyl-CoA + NADH + H+ (R04743, EC 1.1.1.35). Catalysed by 3-hydroxyacyl-CoA dehydrogenase: B9057_10065.
16) 3-Oxodecanoyl-CoA <=> Octanoyl-CoA + Acetyl-CoA. Reaction R03778. No gene is listed for this step.
17) Octanoyl-CoA => trans-Oct-2-enoyl-CoA. Octanoyl-CoA + FAD <=> trans-Oct-2-enoyl-CoA + FADH2 (R03777, EC 1.3.8.7). Catalysed by acyl-CoA dehydrogenase: B9057_03230, B9057_06430.
18) trans-Oct-2-enoyl-CoA <=> (S)-3-Hydroxyoctanoyl-CoA. (S)-3-Hydroxyoctanoyl-CoA <=> trans-Oct-2-enoyl-CoA + H2O (R04746, EC 4.2.1.17). Catalysed by 3-hydroxyacyl-CoA dehydrogenase / enoyl-CoA hydratase / 3-hydroxybutyryl-CoA epimerase: B9057_09450.
19) (S)-3-Hydroxyoctanoyl-CoA <=> 3-Oxooctanoyl-CoA. (S)-3-Hydroxyoctanoyl-CoA + NAD+ <=> 3-Oxooctanoyl-CoA + NADH + H+ (R04745, EC 1.1.1.35). Catalysed by 3-hydroxyacyl-CoA dehydrogenase / enoyl-CoA hydratase / 3-hydroxybutyryl-CoA epimerase: B9057_09450; 3-hydroxyacyl-CoA dehydrogenase: B9057_10065.
20) 3-Oxooctanoyl-CoA <=> Hexanoyl-CoA + Acetyl-CoA. Reaction R04747. No gene is listed for this step.
21) Hexanoyl-CoA => trans-Hex-2-enoyl-CoA. Hexanoyl-CoA + FAD <=> trans-Hex-2-enoyl-CoA + FADH2 (R04751, EC 1.3.8.7). Catalysed by acyl-CoA dehydrogenase: B9057_03230, B9057_06430.
22) trans-Hex-2-enoyl-CoA <=> (S)-Hydroxyhexanoyl-CoA. (S)-Hydroxyhexanoyl-CoA <=> trans-Hex-2-enoyl-CoA + H2O (R04749, EC 4.2.1.17). Catalysed by 3-hydroxyacyl-CoA dehydrogenase / enoyl-CoA hydratase / 3-hydroxybutyryl-CoA epimerase: B9057_09450.
23) (S)-Hydroxyhexanoyl-CoA <=> 3-Oxohexanoyl-CoA. (S)-Hydroxyhexanoyl-CoA + NAD+ <=> 3-Oxohexanoyl-CoA + NADH + H+ (R04748, EC 1.1.1.35). Catalysed by 3-hydroxyacyl-CoA dehydrogenase / enoyl-CoA hydratase / 3-hydroxybutyryl-CoA epimerase: B9057_09450; 3-hydroxyacyl-CoA dehydrogenase: B9057_10065.
24) 3-Oxohexanoyl-CoA <=> Butanoyl-CoA + Acetyl-CoA. Acetyl-CoA + Butanoyl-CoA <=> CoA + 3-Oxohexanoyl-CoA (R01177, EC 2.3.1.9). Catalysed by acetyl-CoA C-acetyltransferase: B9057_04180, B9057_09440, B9057_11755, B9057_12885, B9057_15230, B9057_15515.
25) Butanoyl-CoA <=> Crotonoyl-CoA. Butanoyl-CoA + FAD <=> FADH2 + Crotonoyl-CoA (R01175, EC 1.3.8.7). Catalysed by acyl-CoA dehydrogenase: B9057_03230, B9057_06430.
26) Crotonoyl-CoA <=> (S)-3-Hydroxybutanoyl-CoA. (S)-3-Hydroxybutanoyl-CoA <=> Crotonoyl-CoA + H2O (R03026, EC 4.2.1.17). Catalysed by 3-hydroxyacyl-CoA dehydrogenase / enoyl-CoA hydratase / 3-hydroxybutyryl-CoA epimerase: B9057_09450.
27) (S)-3-Hydroxybutanoyl-CoA <=> Acetoacetyl-CoA. (S)-3-Hydroxybutanoyl-CoA + NAD+ <=> Acetoacetyl-CoA + NADH + H+ (R01975, EC 1.1.1.35). Catalysed by 3-hydroxyacyl-CoA dehydrogenase / enoyl-CoA hydratase / 3-hydroxybutyryl-CoA epimerase: B9057_09450; 3-hydroxyacyl-CoA dehydrogenase: B9057_10065.
28) Acetoacetyl-CoA <=> Acetyl-CoA. 2 Acetyl-CoA <=> CoA + Acetoacetyl-CoA (R00238, EC 2.3.1.9). Catalysed by acetyl-CoA C-acetyltransferase: B9057_04180, B9057_09440, B9057_11755, B9057_12885, B9057_15230, B9057_15515.

## Further reactions
Hexadecanoic acid => Palmitoyl-CoA. ATP + Hexadecanoic acid + CoA <=> AMP + Palmitoyl-CoA + Diphosphate (R01280, EC 6.2.1.3). Catalysed by long-chain-fatty-acid---CoA ligase: B9057_12415, B9057_15225.
Hexadecanoyl-[acp] => 3-Oxostearoyl-[acp]. Hexadecanoyl-[acp] + Malonyl-[acyl-carrier protein] <=> 3-Oxostearoyl-[acp] + Acyl-carrier protein + CO2 (R07762, EC 2.3.1.179, 2.3.1.41). Catalysed by 3-oxoacyl-[acyl-carrier-protein] synthase I: B9057_01410; 3-oxoacyl-[acyl-carrier-protein] synthase II: B9057_05570.
3-Oxostearoyl-[acp] => (3R)-3-Hydroxyoctadecanoyl-[acyl-carrier protein]. 3-Oxostearoyl-[acp] + NADPH + H+ <=> (3R)-3-Hydroxyoctadecanoyl-[acyl-carrier protein] + NADP+ (R07763, EC 1.1.1.100). Catalysed by 3-oxoacyl-[acyl-carrier protein] reductase: B9057_05550, B9057_08710.
(3R)-3-Hydroxyoctadecanoyl-[acyl-carrier protein] => (2E)-Octadecenoyl-[acp]. (3R)-3-Hydroxyoctadecanoyl-[acyl-carrier protein] <=> (2E)-Octadecenoyl-[acp] + H2O (R07764, EC 2.3.1.-, 4.2.1.-). Catalysed by 3-hydroxyacyl-[acyl-carrier-protein] dehydratase: B9057_06560.
(2E)-Octadecenoyl-[acp] => Octadecanoyl-[acyl-carrier protein]. (2E)-Octadecenoyl-[acp] + NADH + H+ <=> Octadecanoyl-[acyl-carrier protein] + NAD+ (R07765, EC 1.3.1.9). Catalysed by enoyl-[acyl-carrier protein] reductase I: B9057_01405, B9057_05905, B9057_06110, B9057_14605.

## Modules complete in this genome
beta-Oxidation, acyl-CoA synthesis (M00086)
Fatty acid biosynthesis, initiation (M00082)
Fatty acid biosynthesis, elongation (M00083)
